SRR9275404.asm1 (Gibbons-Lab/2021_microbiome_course_data): Nitrogen metabolism
Organism: an organism or community that the file does not name
12 reactions and 9 genes.
The model file names no subsystems; reactions are grouped by the subsystem or pathway that their identifiers have in BiGG, VMH, KEGG or MetaCyc, so a group may be only a fragment of its pathway.

1. Agmatine deaminase (AGMDA), EC 3.5.3.12
   Agmatine + H2O → N-Carbamoylputrescine + Ammonium  (cytosol)
   Genes: k141_104_6
   Rhea 18037, 18038; KEGG R01416; MetaNetX MNXR95529

2. N-carbamoylputrescine amidohydrolase (CBPAH)
   N-Carbamoylputrescine + 2 H2O + H+ → Bicarbonate + Ammonium + Putrescine  (cytosol)
   Genes: k141_104_7
   MetaNetX MNXR96483

3. Allantoinase (ALLTN), EC 3.5.2.5
   Allantoin + H2O → Allantoate + H+  (cytosol)
   Genes: k141_78_111
   Rhea 30819, 30820; MetaNetX MNXR95769

4. Glycine cleavage system, cytosol (GLYCL_2), EC 1.4.4.2, 1.8.1.4, 2.1.2.10
   CO2 + 5,10-Methylenetetrahydrofolate + Nicotinamide adenine dinucleotide - reduced + Ammonium → Glycine + Nicotinamide adenine dinucleotide + 5,6,7,8-Tetrahydrofolate  (cytosol)
   Genes: k141_73_58
   Rhea 27758, 27759; KEGG R01221; MetaNetX MNXR100330

5. NADH:flavorubredoxin oxidoreductase (NHFRBO), EC 1.7.1.14
   H+ + Nicotinamide adenine dinucleotide - reduced + 2 Nitric oxide → H2O + Nitrous oxide + Nicotinamide adenine dinucleotide  (cytosol)
   Genes: k141_72_310 or (k141_38_96 and k141_72_310)
   Rhea 29607, 29608; KEGG R02492; MetaNetX MNXR101954

6. Nitrous oxide reductase (nadh) (N2OR), EC 1.7.99.6
   H+ + Nitrous oxide + Nicotinamide adenine dinucleotide - reduced → H2O + Nitrogen + Nicotinamide adenine dinucleotide  (cytosol)
   Genes: k141_37_28
   MetaNetX MNXR101796

7. Nitrite Reductase (NADPH) (NTRIR2y), EC 1.7.1.4
   5 H+ + 3 Nicotinamide adenine dinucleotide phosphate - reduced + Nitrite → 2 H2O + 3 Nicotinamide adenine dinucleotide phosphate + Ammonium  (cytosol)
   Genes: k141_38_96
   Rhea 24632, 24633; KEGG R00789; MetaNetX MNXR102063

8. Nitrite reductase (NADH) (NTRIRx)
   4 H+ + 3 Nicotinamide adenine dinucleotide - reduced + Nitrite → H2O + 3 Nicotinamide adenine dinucleotide + Ammonium hydroxide  (cytosol)
   Genes: k141_38_96
   MetaNetX MNXR102068

9. Nitrite reductase (NADPH) (NTRIRy), EC 1.7.1.4
   4 H+ + 3 Nicotinamide adenine dinucleotide phosphate - reduced + Nitrite → H2O + 3 Nicotinamide adenine dinucleotide phosphate + Ammonium hydroxide  (cytosol)
   Genes: k141_38_96
   MetaNetX MNXR102069

10. Ureidoglycolate hydrolase (UGLYCH), EC 3.5.1.116, 3.5.3.19
   H2O + 2 H+ + (-)-Ureidoglycolate → CO2 + Glyoxylate + 2 Ammonium  (cytosol)
   Rhea 19809, 19810; KEGG R00469; MetaNetX MNXR105091

11. Glutamate dehydrogenase (NAD) (GDH1), EC 1.4.1.2, 1.4.1.3, 1.4.1.4
   L-Glutamate + H2O + Nicotinamide adenine dinucleotide ⇌ 2-Oxoglutarate + 2 H+ + Nicotinamide adenine dinucleotide - reduced + Ammonia  (cytosol)
   Genes: k141_121_17
   Rhea 15133, 15134; KEGG R00243; MetaNetX MNXR100085

12. L-glutamate ferredoxin oxidoreductase (GLMS_syn), EC 1.4.7.1
   2-Oxoglutarate + 2 Reduced ferredoxin + L-Glutamine + 2 H+ → 2 Oxidized ferredoxin + 2 L-Glutamate  (cytosol)
   Genes: k141_99_171
   KEGG R00021; MetaNetX MNXR100245